Path2Models BMID000000141507: Nicotinate and nicotinamide metabolism
Organism: Sulfolobus islandicus (strain M.16.4 / Kamchatka #3)
15 reactions and 21 genes.
The model assigns no subsystems; reactions are grouped by the KEGG pathway of their KEGG reaction, so a group may be only a fragment of its pathway. Arrows are two-way because the pipeline did not curate directions.

reaction | equation | compartment | EC | gene rule | PMID
L-aspartate:oxygen oxidoreductase | H(+) + hydrogen peroxide + Iminoaspartate <-> dioxygen + L-aspartate(1-) | intracellular | 1.4.3.16 | M164_RS05945 [M164_1207] or MetaCyc_GI01_1234_MONOMER | -
L-aspartate:NADP+ oxidoreductase (deaminating) | H(+) + H(+) + Iminoaspartate + NADPH <-> L-aspartate(1-) + NADP(+) | intracellular | 1.4.1.21 | M164_RS05945 [M164_1207] | -
L-aspartate:NAD+ oxidoreductase (deaminating) | H(+) + H(+) + NADH(2-) + Iminoaspartate <-> L-aspartate(1-) + NAD(+) | intracellular | 1.4.1.21 | M164_RS05945 [M164_1207] | -
deamido-NAD+:ammonia ligase (AMP-forming) | H(+) + diphosphate(3-) + AMP + NAD(+) <-> NH4(+) + ATP + deamido-NAD(2-) | intracellular | 6.3.1.5, 6.3.5.1 | M164_RS13830 [M164_2770] or MetaCyc_GI01_2860_MONOMER | -
ATP:nicotinamide-nucleotide adenylyltransferase | H(+) + nicotinate beta-D-ribonucleotide + ATP <-> diphosphate(3-) + deamido-NAD(2-) | intracellular | 2.7.7.1, 2.7.7.18 | M164_RS09455 [M164_1892] | -
Deamido-NAD+:L-glutamine amido-ligase (AMP-forming) | H2O + ATP + deamido-NAD(2-) + L-glutamine zwitterion <-> H(+) + diphosphate(3-) + AMP + NAD(+) + L-glutamate | intracellular | 6.3.1.5, 6.3.5.1 | M164_RS13830 [M164_2770] | -
ATP:nicotinamide-nucleotide adenylyltransferase | H(+) + ATP + beta-nicotinamide D-ribonucleotide <-> diphosphate(3-) + NAD(+) | intracellular | 2.7.7.1, 2.7.7.18 | M164_RS09455 [M164_1892] or MetaCyc_GI01_1955_MONOMER | -
ATP:NAD+ 2'-phosphotransferase | H(+) + NADP(+) + ADP <-> ATP + NAD(+) | intracellular | 2.7.1.23 | M164_RS00175 [M164_0035] or MetaCyc_GI01_879_MONOMER or MetaCyc_GI01_1361_MONOMER or MetaCyc_GI01_35_MONOMER | -
NADPH:NAD+ oxidoreductase | NADPH + NAD(+) <-> NADH(2-) + NADP(+) | intracellular | 1.6.1.1, 1.6.1.2 | M164_RS00175 [M164_0035] | -
NAD+ phosphohydrolase | H2O + NAD(+) <-> 2 H(+) + AMP + beta-nicotinamide D-ribonucleotide | intracellular | 3.6.1.22, 3.6.1.9, 6.5.1.2 | MetaCyc_GI01_234_MONOMER or MetaCyc_GI01_2026_MONOMER | -
Nicotinate-nucleotide:pyrophosphate phosphoribosyltransferase (carboxylating) | 2 H(+) + 5-phosphoribosyl diphosphate + quinolinate(2-) <-> diphosphate(3-) + CO(2) + nicotinate beta-D-ribonucleotide | intracellular | 2.4.2.19 | nadC [M164_1208] or MetaCyc_GI01_1235_MONOMER | -
Nicotinate D-ribonucleotide:diphosphate phosphoribosyltransferase | H(+) + nicotinate + 5-phosphoribosyl diphosphate <-> diphosphate(3-) + nicotinate beta-D-ribonucleotide | intracellular | 2.4.2.11 | M164_RS08955 [M164_1797] or MetaCyc_GI01_1854_MONOMER | -
Nicotinamide amidohydrolase | H2O + nicotinamide <-> NH4(+) + nicotinate | intracellular | 3.5.1.19 | MetaCyc_GI01_376_MONOMER or MetaCyc_GI01_1404_MONOMER | -
glycerone phosphate:iminosuccinate alkyltransferase (cyclizing) | Iminoaspartate + glycerone phosphate <-> 2 H2O + quinolinate(2-) + phosphate | intracellular | 2.5.1.72 | nadA [M164_1206] | -
N-ribosylnicotinamide ribohydrolase | H(+) + nicotinamide + beta-D-ribose <-> beta-nicotinamide D-riboside + H2O | intracellular | 3.2.2.1, 3.2.2.3 | M164_RS00280 [M164_0057] or M164_RS08195 [M164_1648] | -